Biosynthesis of ansamycins in Sinorhizobium meliloti Rm41
Subsystem of Path2Models BMID000000142672, a genome-scale metabolic model of Sinorhizobium meliloti Rm41. It holds 1 reaction and 8 genes.
The model assigns no subsystems; reactions are grouped by the KEGG pathway of their KEGG reaction, so a group may be only a fragment of its pathway. Arrows are two-way because the pipeline did not curate directions.

reaction | equation | compartment | EC | gene rule | PMID
MNXR60191_i: sedoheptulose-7-phosphate:D-glyceraldehyde-3-phosphate glycolaldehydetransferase | sedoheptulose 7-phosphate(2-) + 1-deoxy-1-imino-D-erythrose 4-phosphate ⇌ 3-amino-3-deoxy-D-fructose 6-phosphate + D-ribose 5-phosphate | intracellular | 2.2.1.-, 2.2.1.1 | BN406_02419 or BN406_02620 or BN406_04021 or BN406_04022 or BN406_06463 or BN406_06671 or BN406_06672 or BN406_06679 | -

Genes: BN406_02419, BN406_02620, BN406_04021, BN406_04022, BN406_06463, BN406_06671, BN406_06672, BN406_06679